Glycine, serine, alanine, and threonine metabolism in an organism that the file does not name
Subsystem of model_carveme (Halo-GEM), a genome-scale metabolic model of an organism that the file does not name. It holds 3 reactions and 4 genes.
The model file names no subsystems; reactions are grouped by the subsystem or pathway that their identifiers have in BiGG, VMH, KEGG or MetaCyc, so a group may be only a fragment of its pathway.

1. HSDx, EC 1.1.1.3
   L-Homoserine + NAD+ <-> L-Aspartate 4-semialdehyde + H+ + NADH  (cytosol)
   Genes: G_g2405

2. L-allo-Threonine Aldolase (THRA2i), EC 4.1.2.5
   L-Allo-threonine -> Acetaldehyde + Glycine  (cytosol)
   Genes: G_g0652 or G_g0722 or G_g2818

3. Threonine aldolase (THRAi), EC 4.1.2.5
   L-Threonine -> Acetaldehyde + Glycine  (cytosol)
   Genes: G_g0652 or G_g0722 or G_g2818